Alistipes shahii WAL 8301 (Venkateshwaran-32/microbiome_butyrate_production_research-): Terpenoid backbone biosynthesis
Organism: Alistipes shahii WAL 8301
10 reactions and 7 genes.

reaction | equation | compartment | EC | gene rule | PMID
1-deoxy-D-xylulose 5-phosphate synthase | Glyceraldehyde 3-phosphate + H+ + pyruvate → CO2 + 1-deoxy-D-xylulose 5-phosphate | cytoplasm | 4.1.3.37 | g.3099.peg.1106 | -
1-deoxy-D-xylulose reductoisomerase, reversible | 1-deoxy-D-xylulose 5-phosphate + H+ + NADPH ⇌ 2-C-methyl-D-erythritol 4-phosphate + NADP+ | cytoplasm | 1.1.1.267 | g.3099.peg.2811 | -
2-C-methyl-D-erythritol 4-phosphate cytidylyltransferase | 2-C-methyl-D-erythritol 4-phosphate + CTP + H+ → 4-(cytidine 5-diphospho)-2-C-methyl-D-erythritol + Diphosphate | cytoplasm | 2.7.7.60 | g.3099.peg.2600 | -
4-(cytidine 5-diphospho)-2-C-methyl-D-erythritol kinase | 4-(cytidine 5-diphospho)-2-C-methyl-D-erythritol + ATP → 2-phospho-4-(cytidine 5-diphospho)-2-C-methyl-D-erythritol + ADP + H+ | cytoplasm | 2.7.1.148 | g.3099.peg.2284 | -
2-C-methyl-D-erythritol 2,4-cyclodiphosphate synthase | 2-phospho-4-(cytidine 5-diphospho)-2-C-methyl-D-erythritol → 2-C-methyl-D-erythritol 2,4-cyclodiphosphate + CMP | cytoplasm | 4.6.1.12 | g.3099.peg.107 | -
2C-methyl-D-erythritol 2,4 cyclodiphosphate dehydratase | 2-C-methyl-D-erythritol 2,4-cyclodiphosphate + NADH → 1-hydroxy-2-methyl-2-(E)-butenyl 4-diphosphate + H2O + NAD+ | cytoplasm | 1.17.7.1 | g.3099.peg.1935 | -
1-hydroxy-2-methyl-2-(E)-butenyl 4-diphosphate reductase (dmpp) | 1-hydroxy-2-methyl-2-(E)-butenyl 4-diphosphate + H+ + NADH → Dimethylallyl diphosphate + H2O + NAD+ | cytoplasm | 1.17.1.2 | g.3099.peg.2453 | -
4-hydroxy-3-methylbut-2-enyl diphosphate reductase (NADP), reversible | 1-hydroxy-2-methyl-2-(E)-butenyl 4-diphosphate + H+ + NADPH ⇌ Dimethylallyl diphosphate + H2O + NADP+ | cytoplasm | 1.17.1.2 | g.3099.peg.2453 | -
1-hydroxy-2-methyl-2-(E)-butenyl 4-diphosphate reductase (ipdp) | 1-hydroxy-2-methyl-2-(E)-butenyl 4-diphosphate + H+ + NADH → H2O + Isopentenyl diphosphate + NAD+ | cytoplasm | 1.17.1.2 | g.3099.peg.2453 | -
isopentenyl-diphosphateNAD(P)+ oxidoreductase | 1-hydroxy-2-methyl-2-(E)-butenyl 4-diphosphate + H+ + NADPH → H2O + Isopentenyl diphosphate + NADP+ | cytoplasm | 1.17.1.2 | g.3099.peg.2453 | -

Genes: g.3099.peg.2284, g.3099.peg.2453, g.3099.peg.2811, g.3099.peg.1106, g.3099.peg.1935, g.3099.peg.107, g.3099.peg.2600